Steroid degradation in Geobacillus thermoglucosidasius (strain C56-YS93)
Subsystem of Path2Models BMID000000141669, a genome-scale metabolic model of Geobacillus thermoglucosidasius (strain C56-YS93). It holds 6 reactions and 2 genes.
The model assigns no subsystems; reactions are grouped by the KEGG pathway of their KEGG reaction, so a group may be only a fragment of its pathway. Arrows are two-way because the pipeline did not curate directions.

1. 4,5:9,10-diseco-3-hydroxy-5,9,17-trioxoandrosta-1(10),2-diene-4-oate hydrolase ( (2Z,4Z)-2-hydroxyhexa-2,4-dienoate-forming), EC 3.7.1.17
   H2O + 3-Hydroxy-5,9,17-trioxo-4,5:9,10-disecoandrosta-1(10),2-dien-4-oate ⇌ H(+) + 2-Hydroxy-cis-hex-2,4-dienoate + 9,17-dioxo-1,2,3,4,10,19-hexanorandrostan-5-oate  (intracellular)
   Genes: MetaCyc_GHH3_1722_MONOMER
   KEGG R09883

2. 3,4-Dihydroxy-9,10-secoandrosta-1,3,5(10)-triene-9,17-dione:oxygen 4,5-oxidoreductase (decyclizing), EC 1.13.11.25
   H(+) + 3-Hydroxy-5,9,17-trioxo-4,5:9,10-disecoandrosta-1(10),2-dien-4-oate ⇌ 3,4-dihydroxy-9,10-secoandrosta-1,3,5(10)-triene-9,17-dione + dioxygen  (intracellular)
   KEGG R04597

3. 3-hydroxy-9,10-secoandrosta-1,3,5(10)-triene-9,17-dione,FMNH2:oxygen oxidoreductase, EC 1.14.14.12
   H(+) + H2O + 3,4-dihydroxy-9,10-secoandrosta-1,3,5(10)-triene-9,17-dione + flavin mononucleotide ⇌ FMNH2 + dioxygen + 3-hydroxy-9,10-secoandrosta-1,3,5(10)-triene-9,17-dione  (intracellular)
   Genes: MetaCyc_GHH3_3640_MONOMER
   KEGG R09819

4. R09885
   3-hydroxy-9,10-secoandrosta-1,3,5(10)-triene-9,17-dione ⇌ 9alpha-hydroxyandrosta-1,4-diene-3,17-dione  (intracellular)
   KEGG R09885

5. androsta-1,4-diene-3,17-dione,NADH:oxygen oxidoreductase (9alpha-hydroxylating), EC 1.14.13.142
   H2O + 9alpha-hydroxyandrosta-1,4-diene-3,17-dione + NAD(+) ⇌ H(+) + NADH(2-) + androsta-1,4-diene-3,17-dione + dioxygen  (intracellular)
   KEGG R09860

6. androstenedione:acceptor Delta1-oxidoreductase, EC 1.3.99.4
   androstenedione + an oxidized electron acceptor ⇌ AH2 + androsta-1,4-diene-3,17-dione  (intracellular)
   KEGG R09884